Phenylalanine, tyrosine and tryptophan biosynthesis in an organism that the file does not name
Subsystem of Faecalibacterium_cf (ChildrenGutMicrobialGEMs), a genome-scale metabolic model of an organism that the file does not name. It holds 12 reactions.

1. Phosphoenolpyruvate:D-erythrose-4-phosphate (rxn01332), EC 2.5.1.54
   H2O + Phosphoenolpyruvate + D-Erythrose4-phosphate → H+ + Phosphate + DAHP  (cytosol)

2. 2-Dehydro-3-deoxy-D-arabino-heptonate 7-phosphate phosphate-lyase (rxn02212), EC 4.2.3.4
   DAHP → H+ + Phosphate + 5-Dehydroquinate  (cytosol)

3. 3-Dehydroquinate hydro-lyase (rxn02213), EC 4.2.1.10
   5-Dehydroquinate → H2O + 3-Dehydroshikimate  (cytosol)

4. Shikimate:NADP+ 5-oxidoreductase (rxn01740), EC 1.1.1.25
   NADP + Shikimate ⇌ H+ + NADPH + 3-Dehydroshikimate  (cytosol)

5. L-Aspartate:2-oxoglutarate aminotransferase (rxn01270), EC 2.6.1.57
   Oxaloacetate + Pretyrosine ⇌ L-Aspartate + Prephenate  (cytosol)

6. Prephenate hydro-lyase (decarboxylating) (rxn01000), EC 4.2.1.51
   H+ + Prephenate ⇌ CO2 + H2O + Phenylpyruvate  (cytosol)

7. Prephenate:NADP+ oxidoreductase(decarboxylating) (rxn01269), EC 1.3.1.13
   NADP + Prephenate → CO2 + NADPH + p-hydroxyphenylpyruvate  (cytosol)

8. Prephenate:NAD+ oxidoreductase(decarboxylating) (rxn01268), EC 1.3.1.12
   NAD + Prephenate → CO2 + NADH + p-hydroxyphenylpyruvate  (cytosol)

9. Chorismate pyruvatemutase (rxn01256), EC 5.4.99.5
   Prephenate → Chorismate  (cytosol)
   Genes: unknown gene

10. ATP:shikimate 3-phosphotransferase (rxn01739), EC 2.7.1.71
   ATP + Shikimate ⇌ ADP + 3-phosphoshikimate  (cytosol)

11. Phosphoenolpyruvate:3-phosphoshikimate (rxn02476), EC 2.5.1.19
   Phosphoenolpyruvate + 3-phosphoshikimate ⇌ H+ + Phosphate + 5-O--1-Carboxyvinyl-3-phosphoshikimate  (cytosol)

12. 5-O-(1-Carboxyvinyl)-3-phosphoshikimate phosphate-lyase (rxn01255), EC 4.2.3.5
   5-O--1-Carboxyvinyl-3-phosphoshikimate → H+ + Phosphate + Chorismate  (cytosol)